AGORA2 Serratia rubidaea NBRC 103169: Urea cycle
Organism: Serratia rubidaea NBRC 103169
7 reactions and 7 genes.

reaction | equation | compartment | EC | gene rule | PMID
N-acetylglutamate synthase | Acetyl-CoA + L-glutamate -> N-acetyl-L-glutamate(2-) + Coenzyme A + proton | cytosol | 2.3.1.1 | SR2_RS19905 | -
Acetylornithine deacetylase, reversible | N(2)-acetyl-L-ornithine + Water <-> Acetate + Ornithine | cytosol | 3.5.1.14, 3.5.1.16 | SR2_RS20285 | -
ornithine carbamoyltransferase | Carbamoyl phosphate + Ornithine <-> L-citrulline + proton + hydrogenphosphate | cytosol | 2.1.3.3 | SR2_RS12435 | -
Ornithine Decarboxylase | proton + Ornithine -> Carbon dioxide + Putrescine | cytosol | 4.1.1.17 | SR2_RS17985 | -
Spermidine Synthase | S-Adenosylmethioninamine + Putrescine -> 5-Methylthioadenosine + proton + Spermidine | cytosol | 2.5.1.16 | SR2_RS17700 or SR2_RS18385 | -
N-acetyl-g-glutamyl-phosphate reductase | 2-acetamido-5-oxopentanoate + Nicotinamide adenine dinucleotide phosphate + hydrogenphosphate <-> N-acetyl-L-gamma-glutamyl phosphate(3-) + proton + Nicotinamide adenine dinucleotide phosphate - reduced | cytosol | 1.2.1.38 | SR2_RS20280 | -
L-Glutamate 5-Semialdehyde Dehydratase (Spontaneous) | L-Glutamate 5-semialdehyde -> 1-Pyrroline-5-carboxylate + Water + proton | cytosol | - | - | -